One subsystem of Saccharomyces cerevisiae S288C_GCF_000146045.2.seed (wupeng1998/PEAR), a genome-scale metabolic model of Saccharomyces cerevisiae S288C: 23 reactions and 23 genes.
The model file names no subsystems; reactions are grouped by the subsystem or pathway that their identifiers have in BiGG, VMH, KEGG or MetaCyc, so a group may be only a fragment of its pathway.

reaction | equation | compartment | EC | gene rule | PMID
Creatinine iminohydrolase | H2O + H+ + Creatinine <-> NH3 + N-Methylhydantoin | cytosol | 3.5.4.1, 3.5.4.21 | NP_015387.1 | -
N2-Acetyl-L-ornithine:2-oxoglutarate aminotransferase | 2-Oxoglutarate + N-Acetylornithine <-> L-Glutamate + 2-Acetamido-5-oxopentanoate | cytosol | 2.6.1.11 | NP_014501.1 | -
ATP:L-glutamate 5-phosphotransferase | ATP + L-Glutamate -> ADP + L-Glutamyl 5-phosphate | cytosol | 2.7.2.11 | NP_010586.3 or NP_011898.1 | -
L-glutamate-5-semialdehyde:NADP+ 5-oxidoreductase (phosphorylating) | NADPH + H+ + L-Glutamyl 5-phosphate -> NADP + Phosphate + L-Glutamate5-semialdehyde | cytosol | 1.2.1.41 | NP_014968.1 | -
L-Ornithine:2-oxo-acid aminotransferase | 2-Oxoglutarate + Ornithine <-> L-Glutamate + L-Glutamate5-semialdehyde | cytosol | 2.6.1.13 | NP_013542.1 | -
Acetyl-CoA:L-glutamate N-acetyltransferase | Acetyl-CoA + L-Glutamate -> CoA + H+ + N-Acetyl-L-glutamate | cytosol | 2.3.1.1 | NP_013778.1 or NP_014547.1 | -
N2-Acetyl-L-ornithine:L-glutamate N-acetyltransferase | L-Glutamate + N-Acetylornithine <-> Ornithine + N-Acetyl-L-glutamate | cytosol | 2.3.1.35 | NP_013778.1 or NP_014547.1 | -
L-ornithine carboxy-lyase (putrescine-forming) | Ornithine + H+ -> CO2 + Putrescine | cytosol | 4.1.1.17 | NP_012737.1 | -
carboxyspermidine:NADP+ oxidoreductase | NADPH + H+ + Putrescine + L-Aspartate4-semialdehyde -> H2O + NADP + (2S)-2-amino-5-[(3-aminopropyl)amino]pentanoate | cytosol | 1.5.1.-, 1.5.1.43 | - | -
carboxyspermidine carboxy-lyase (spermidine-forming) | (2S)-2-amino-5-[(3-aminopropyl)amino]pentanoate + H+ -> CO2 + Spermidine | cytosol | 4.1.1.-, 4.1.1.96 | - | -
N2-Acetyl-L-ornithine amidohydrolase | H2O + N-Acetylornithine <-> Acetate + Ornithine | cytosol | 3.5.1.14, 3.5.1.16 | NP_116702.1 or NP_009840.3 | -
N-acetyl-L-citrulline amidohydrolase | H2O + N-Acetyl-L-citrulline <-> Acetate + Citrulline | cytosol | 3.5.1.16 | NP_116702.1 or NP_009840.3 | -
Carbamoyl-phosphate:L-ornithine carbamoyltransferase | Ornithine + Carbamoylphosphate -> Phosphate + H+ + Citrulline | cytosol | 2.1.3.3 | NP_012447.1 | -
ATP:N-acetyl-L-glutamate 5-phosphotransferase | ATP + N-Acetyl-L-glutamate <-> ADP + n-acetylglutamyl-phosphate | cytosol | 2.7.2.8 | NP_010992.1 | -
N-acetyl-L-glutamate-5-semialdehyde:NADP+ 5-oxidoreductase (phosphrylating) | NADPH + H+ + n-acetylglutamyl-phosphate -> NADP + Phosphate + 2-Acetamido-5-oxopentanoate | cytosol | 1.2.1.38 | NP_010992.1 | -
L-Glutamate 5-semialdehyde:NAD+ oxidoreductase | H2O + NAD + L-Glutamate5-semialdehyde -> NADH + L-Glutamate + 2 H+ | cytosol | 1.2.1.88, 1.5.1.12 | NP_011902.1 | -
L-glutamate 5-semialdehyde dehydratase (spontaneous) | L-Glutamate5-semialdehyde -> H2O + H+ + 1-Pyrroline-5-carboxylate | cytosol | - | - | -
L-Proline:NADP+ 5-oxidoreductase | NADP + L-Proline <-> NADPH + 2 H+ + 1-Pyrroline-5-carboxylate | cytosol | 1.5.1.2 | NP_010940.3 | -
L-Proline:NAD+ 5-oxidoreductase | NAD + L-Proline <-> NADH + 2 H+ + 1-Pyrroline-5-carboxylate | cytosol | 1.5.1.2 | NP_010940.3 | -
L-Arginine amidinohydrolase | H2O + L-Arginine -> Ornithine + Urea | cytosol | 3.5.3.1 | NP_015214.1 | -
4-Aminobutyraldehyde:NAD+ oxidoreductase | H2O + NADP + 4-Aminobutanal -> NADPH + 2 H+ + GABA | cytosol | 1.2.1.3 | NP_013892.1 or NP_013893.1 or NP_015019.1 or NP_015264.1 or NP_010996.2 or NP_013828.1 | -
4-aminobutanal:NAD+ 1-oxidoreductase | H2O + NAD + 4-Aminobutanal -> NADH + 2 H+ + GABA | cytosol | 1.2.1.-, 1.2.1.19, 1.2.1.3 | NP_013892.1 or NP_013893.1 or NP_015019.1 or NP_015264.1 or NP_010996.2 or NP_013828.1 | -
Urea-1-carboxylate amidohydrolase | H2O + 3 H+ + Allophanate -> 2 CO2 + 2 NH3 | cytosol | 3.5.1.54 | NP_009767.1 | -

Subsystem: Arginine and proline metabolism